Biosynthesis of unsaturated fatty acids - Aggregatibacter aphrophilus NJ8700
KEGG pathway aap01040
Organism: Aggregatibacter aphrophilus NJ8700 (Prokaryotes > Bacteria > other Gammaproteobacteria > Aggregatibacter)
Derived from the reference map by orthology, which does not show that the pathway is active here.
Class: Metabolism > Lipid metabolism

Reactions:
Palmitoyl-CoA => Hexadecanoic acid. Palmitoyl-CoA + H2O <=> CoA + Hexadecanoic acid (R01274, EC 3.1.2.20, 3.1.2.-). Catalysed by acyl-CoA thioesterase II: NT05HA_1072; acyl-CoA thioesterase: NT05HA_1277.
